1123523.3 (emmamglass/PATHGENN): Amino sugar and nucleotide sugar metabolism
Organism: Staphylococcus aureus subsp. aureus 11819-97
18 reactions and 23 genes.
The model file names no subsystems; reactions are grouped by the subsystem or pathway that their identifiers have in BiGG, VMH, KEGG or MetaCyc, so a group may be only a fragment of its pathway.
The model names genes by KEGG entries, such as suz:MS7_0305. These are probably homologs, not this organism's own genes.

1. N-Acetylneuraminate pyruvate-lyase (N-acetyl-D-mannosamine-forming) (rxn15267_c), EC 4.1.3.3
   5-acetamido-3,5-dideoxy-D-glycero-beta-D-galacto-non-2-ulopyranosonate ⇌ N-Acetyl-D-mannosamine + Pyruvate  (cytosol)
   Genes: suz:MS7_0305

2. Protein-N(pai)-phosphohistidine:sugar N(pai)-phosphotransferase (rxn15535_c), EC 2.7.1.69
   N-Acetyl-beta-D-glucosamine + Protein N-pros-phosphohistidine ⇌ N-Acetyl-D-glucosamine 6-phosphate + Protein histidine  (cytosol)
   Genes: suz:MS7_1732

3. N-Acetyl-D-glucosamine-6-phosphate amidohydrolase (rxn01484_c), EC 3.5.1.25
   H2O + N-Acetyl-D-glucosamine 6-phosphate ⇌ Acetate + D-Glucosamine phosphate  (cytosol)
   Genes: sac:SACOL0761

4. Glucosamine-Phosphate N-Acetyltransferase (rxn33205_c), EC 2.3.1.4
   D-Glucosamine phosphate + Acetyl-CoA → CoA + H+ + N-Acetyl-D-glucosamine 6-phosphate  (cytosol)
   Genes: ndv:NDEV_0533

5. N-Acetyl-D-glucosamine 6-phosphate 2-epimerase (rxn01506_c), EC 5.1.3.9
   N-Acetyl-D-glucosamine 6-phosphate ⇌ N-Acetylmannosamine 6-phosphate  (cytosol)
   Genes: suz:MS7_0308

6. N-Acetylmuramate 6-Phosphate Hydro-Lyase (N-Acetyl-D-Glucosamine 6-Phosphate Forming) (rxn15745_c), EC 4.2.1.126
   2-acetamido-3-O-[(1R)-1-carboxylatoethyl]-2-deoxy-6-O-phosphonato-beta-D-glucopyranose + H2O ⇌ D-Lactate + N-Acetyl-D-glucosamine 6-phosphate  (cytosol)
   Genes: suz:MS7_0184

7. Phosphoglucosamine Mutase (rxn32450_c), EC 5.4.2.10
   D-Glucosamine phosphate ⇌ D-Glucosamine1-phosphate  (cytosol)
   Genes: sau:SA1965

8. Glucosamine-1-Phosphate N-Acetyltransferase (rxn30020_c), EC 2.3.1.157
   Acetyl-CoA + D-Glucosamine1-phosphate → CoA + H+ + N-Acetyl-D-glucosamine1-phosphate  (cytosol)
   Genes: suz:MS7_0476

9. Udp-N-Acetylglucosamine Diphosphorylase (rxn30068_c), EC 2.7.7.23
   N-Acetyl-D-glucosamine1-phosphate + UTP ⇌ PPi + UDP-N-acetylglucosamine  (cytosol)
   Genes: pmq:PM3016_6624 or suz:MS7_0476

10. UDP-N-acetyl-D-glucosamine 2-epimerase (rxn00297_c), EC 5.1.3.14
   UDP-N-acetylglucosamine ⇌ UDP-N-acetyl-D-mannosamine  (cytosol)
   Genes: sah:SaurJH1_2185 or sam:MW0139 or aem:CK911_10465

11. UDP-N-acetyl-D-mannosamine:NAD+ 1-oxidoreductase (rxn02377_c), EC 1.1.1.-, 1.1.1.336
   H2O + 2 NAD + UDP-N-acetyl-D-mannosamine ⇌ UDP-N-acetyl-D-mannosaminouronate + 2 NADH + 3 H+  (cytosol)
   Genes: suz:MS7_0157

12. Phosphoenolpyruvate:Udp-N-Acetyl-D-Glucosamine 1-Carboxyvinyl-Transferase (rxn00461_c), EC 2.5.1.7
   UDP-N-acetylglucosamine + Phosphoenolpyruvate → UDP-N-acetylglucosamine enolpyruvate + Phosphate  (cytosol)
   Genes: sau:SA1902 or sau:SA1926

13. UDP-N-acetylmuramate:NADP+ oxidoreductase (rxn02285_c), EC 1.1.1.158, 1.3.1.98
   NADP + UDP-MurNAc ⇌ NADPH + H+ + UDP-N-acetylglucosamine enolpyruvate  (cytosol)
   Genes: sam:MW0700

14. UDP-N-acetylmuramate:NADP+ oxidoreductase (rxn02284_c), EC 1.1.1.158, 1.3.1.98
   UDP-MurNAc + NAD ⇌ NADH + H+ + UDP-N-acetylglucosamine enolpyruvate  (cytosol)
   Genes: sam:MW0700

15. Udp-N-Acetylglucosamine Hydro-Lyase (Inverting; Udp-2-Acetamido-2,6-Dideoxy-Beta-L-Arabino-Hexos-4-Ulose-Forming) (rxn16543_c), EC 4.2.1.115
   UDP-N-acetylglucosamine → UDP-2-acetamido-2,6-dideoxy-beta-L-arabino-4-hexulose + H2O  (cytosol)
   Genes: sau:SA0148 or gah:GAH_01467

16. D-Glucosamine-6-Phosphate Aminohydrolase (Ketol Isomerizing) (rxn15061_c), EC 3.5.99.6
   H2O + D-Glucosamine phosphate ⇌ NH3 + 6-O-phosphonato-beta-D-fructofuranose  (cytosol)
   Genes: sbac:BVH56_02370 or suz:MS7_0559

17. Protein-N(pai)-phosphohistidine:sugar N(pai)-phosphotransferase (rxn15746_c), EC 2.7.1.69
   N-Acetylmuramate + Protein N-pros-phosphohistidine ⇌ 2-acetamido-3-O-[(1R)-1-carboxylatoethyl]-2-deoxy-6-O-phosphonato-beta-D-glucopyranose + Protein histidine  (cytosol)
   Genes: vhl:BME96_14850 or sac:SACOL1457

18. Udp-4-Deoxy-4-Formamido-L-Arabinose:Undecaprenyl-Phosphate 4-Deoxy-4-Formamido-L-Arabinosyltransferase (rxn07476_c), EC 2.4.2.-, 2.7.8.30
   UDP-L-Ara4FN + H+ + Undecaprenylphosphate ⇌ Undecaprenyl phosphate alpha-L-Ara4FN + UDP  (cytosol)
   Genes: dav:DESACE_07045

Genes: suz:MS7_0305, sah:SaurJH1_2185, sam:MW0139, aem:CK911_10465, suz:MS7_1732, ndv:NDEV_0533, sau:SA1902, sau:SA1926, sau:SA0148, gah:GAH_01467, sam:MW0700, pmq:PM3016_6624, suz:MS7_0476, vhl:BME96_14850, sac:SACOL1457, sau:SA1965, sac:SACOL0761, suz:MS7_0157, suz:MS7_0308, sbac:BVH56_02370, suz:MS7_0559, dav:DESACE_07045, suz:MS7_0184